Lactobacillus acidophilus strain ATCC 53544 (Tjmoutinho/Lactobacillus), a genome-scale metabolic model of Lactobacillus acidophilus: subsystems with one or two reactions
The model file names no subsystems; reactions are grouped by the subsystem or pathway that their identifiers have in BiGG, VMH, KEGG or MetaCyc, so a group may be only a fragment of its pathway.

Limonene and pinene degradation
- H2O + NAD + trans-2-Methyl-5-isopropylhexa-2,5-dienal <-> NADH + 2 H+ + trans-2-Methyl-5-isopropylhexa-2,5-dienoic acid in the cytosol. trans-2-Methyl-5-isopropylhexa-2,5-dienal dehydrogenase (EC 1.2.1.-), encoded by 1579__SBML_DOTQSBML_DOT__peg_._1162.
- H2O + NAD + cis-2-Methyl-5-isopropylhexa-2,5-dienal <-> NADH + 2 H+ + cis-2-Methyl-5-isopropylhexa-2,5-dienoic acid in the cytosol. cis-2-Methyl-5-isopropylhexa-2,5-dienal dehydrogenase (EC 1.2.1.-), encoded by 1579__SBML_DOTQSBML_DOT__peg_._1162.

S-adenosyl-L-methionine cycle I
- S-Ribosylhomocysteine -> Homocysteine + 4-5-dihydroxy-2-3-pentanedione in the cytosol. S-ribosylhomocysteine lyase (EC 4.4.1.21), encoded by 1579__SBML_DOTQSBML_DOT__peg_._1382 or 1579__SBML_DOTQSBML_DOT__peg_._1391.

Methane metabolism
- ATP + D-fructose-6-phosphate <-> ADP + H+ + D-fructose-1,6-bisphosphate in the cytosol. ATP:D-fructose-6-phosphate 1-phosphotransferase (EC 2.7.1.11), encoded by 1579__SBML_DOTQSBML_DOT__peg_._1257 or (1579__SBML_DOTQSBML_DOT__peg_._290 or 1579__SBML_DOTQSBML_DOT__peg_._291).
- D-fructose-1,6-bisphosphate <-> Glycerone-phosphate + Glyceraldehyde3-phosphate in the cytosol. D-fructose-1,6-bisphosphate D-glyceraldehyde-3-phosphate-lyase (glycerone-phosphate-forming) (EC 4.1.2.13), encoded by 1579__SBML_DOTQSBML_DOT__peg_._1882.

(aminomethyl)phosphonate degradation
- H2O + PPi -> 2 Phosphate + H+ in the cytosol. diphosphate phosphohydrolase (EC 3.6.1.1), encoded by 1579__SBML_DOTQSBML_DOT__peg_._1427.

beta-Alanine metabolism
- H2O + N-Acetyl-beta-alanine <-> Acetate + beta-Alanine in the cytosol. N-Acetyl-beta-alanine amidohydrolase (EC 3.5.1.21), encoded by 1579__SBML_DOTQSBML_DOT__peg_._462.

Phosphonate and phosphinate metabolism
- CTP + Ciliatine <-> PPi + H+ + CMPciliatine in the cytosol. CTP:ethanolamine-phosphate cytidylyltransferase (EC 2.7.7.14), encoded by 1579__SBML_DOTQSBML_DOT__peg_._1817.

Taurine and hypotaurine metabolism
- ATP + Acetate <-> ADP + Acetylphosphate in the cytosol. ATP:acetate phosphotransferase (EC 2.7.2.1, 2.7.2.15), encoded by 1579__SBML_DOTQSBML_DOT__peg_._1042 or 1579__SBML_DOTQSBML_DOT__peg_._1780 or 1579__SBML_DOTQSBML_DOT__peg_._217 or 1579__SBML_DOTQSBML_DOT__peg_._774.
- Phosphate + Acetyl-CoA <-> CoA + Acetylphosphate in the cytosol. acetyl-CoA:phosphate acetyltransferase (EC 2.3.1.8), encoded by 1579__SBML_DOTQSBML_DOT__peg_._1009.

pyruvate fermentation to opines
- H2O + NAD + beta-Alanopine <-> NADH + Pyruvate + H+ + beta-Alanine in the cytosol. N-(D-1-carboxyethyl)-beta-alanine:NAD+ oxidoreductase (beta-alanine-forming) (EC 1.5.1.26), encoded by 1579__SBML_DOTQSBML_DOT__peg_._1206.

Phenylalanine metabolism
- NAD + CoA + Acetaldehyde <-> NADH + Acetyl-CoA + H+ in the cytosol. acetaldehyde:NAD+ oxidoreductase (CoA-acetylating) (EC 1.2.1.10), encoded by 1579__SBML_DOTQSBML_DOT__peg_._772.
- L-Phenylalanine + H+ -> CO2 + Phenethylamine in the cytosol. L-phenylalanine carboxy-lyase (phenylethylamine-forming) (EC 4.1.1.28, 4.1.1.53), encoded by 1579__SBML_DOTQSBML_DOT__peg_._1392.

Fatty Acid Degradation
- 2 Acetyl-CoA <-> CoA + Acetoacetyl-CoA in the cytosol. Acetyl-CoA:acetyl-CoA C-acetyltransferase (EC 2.3.1.9), encoded by 1579__SBML_DOTQSBML_DOT__peg_._932 or 1579__SBML_DOTQSBML_DOT__peg_._932.
- NAD + 1-Alcohol <-> NADH + H+ + RCHO in the cytosol. primary_alcohol:NAD+ oxidoreductase (EC 1.1.1.1, 1.1.1.71), encoded by 1579__SBML_DOTQSBML_DOT__peg_._1414 or 1579__SBML_DOTQSBML_DOT__peg_._772.

L-proline biosynthesis II (from arginine)
- H2O + 2 H+ + Citrulline <-> CO2 + NH3 + Ornithine in the cytosol. L-Citrulline N5-carbamoyldihydrolase (EC 3.5.1.20), encoded by 1579__SBML_DOTQSBML_DOT__peg_._1196 or 1579__SBML_DOTQSBML_DOT__peg_._1378.

poly(ribitol phosphate) wall teichoic acid biosynthesis I (B. subtilis)
- UDP-N-acetyl-D-mannosamine + Undecaprenyl diphospho N-acetyl-glucosamine <-> UDP + N-Acetyl-beta-D-mannosaminyl-1,4-N-acetyl-D- glucosaminyldiphosphoundecaprenol in the cytosol. UDP-N-acetyl-D-mannosamine:N-acetyl-beta-D-glucosaminyldiphosphoundecaprenol beta-1,4-N-acetylmannosaminyltransferase (EC 2.4.1.187), encoded by 1579__SBML_DOTQSBML_DOT__peg_._824.

Steroid biosynthesis
- S-Adenosyl-L-methionine + Cycloartenol <-> S-Adenosyl-homocysteine + H+ + 24-Methylenecycloartanol in the cytosol. rxn07312 (EC 2.1.1.41), encoded by 1579__SBML_DOTQSBML_DOT__peg_._1205.
- S-Adenosyl-L-methionine + Zymosterol <-> S-Adenosyl-homocysteine + H+ + Fecosterol in the cytosol. S-Adenosyl-L-methionine:zymosterol C-methyltransferase (EC 2.1.1.41), encoded by 1579__SBML_DOTQSBML_DOT__peg_._1205.

fructan biosynthesis
- 2 Sucrose <-> D-Glucose + 1F-beta-D-Fructosylsucrose in the cytosol. sucrose:sucrose 1'-beta-D-fructosyltransferase (EC 2.4.1.99), encoded by 1579__SBML_DOTQSBML_DOT__peg_._826.

glycerol degradation I
- Glycerol [cytosol] <-> Glycerol [extracellular]. glycerol transport in/out via diffusion reversible, encoded by 1579__SBML_DOTQSBML_DOT__peg_._1729 or 1579__SBML_DOTQSBML_DOT__peg_._1879.

citrate lyase activation
- ATP + Dephospho-CoA <-> Adenine + 2'-(5''-triphosphoribosyl)-3'-dephospho-CoA in the cytosol. ATP:3'-dephospho-CoA 5-triphosphoribosyltransferase (EC 2.4.2.52, 2.7.8.25), encoded by 1579__SBML_DOTQSBML_DOT__peg_._1072.

Clavulanic acid biosynthesis
- L-Arginine + Glyceraldehyde3-phosphate <-> Phosphate + H+ + L-N2-(2-Carboxyethyl)arginine in the cytosol. rxn03762 (EC 2.5.1.66), encoded by 1579__SBML_DOTQSBML_DOT__peg_._545.

Riboflavin metabolism
- ATP + Riboflavin <-> ADP + FMN + H+ in the cytosol. ATP:riboflavin 5'-phosphotransferase (EC 2.7.1.26), encoded by 1579__SBML_DOTQSBML_DOT__peg_._1548 and 1579__SBML_DOTQSBML_DOT__peg_._1548.
- ATP + FMN -> PPi + FAD in the cytosol. ATP:FMN adenylyltransferase (EC 2.7.7.2), encoded by 1579__SBML_DOTQSBML_DOT__peg_._1548 and 1579__SBML_DOTQSBML_DOT__peg_._1548.

Synthesis and degradation of ketone bodies
- H2O + Acetyl-CoA + Acetoacetyl-CoA -> CoA + H+ + HMG-CoA in the cytosol. acetyl-CoA:acetoacetyl-CoA C-acetyltransferase (thioester-hydrolysing, carboxymethyl-forming) (EC 2.3.3.10, 4.1.3.5), encoded by 1579__SBML_DOTQSBML_DOT__peg_._934.

Ether lipid metabolism
- CMP + 2 H+ + Plasmenylethanolamine <-> CDPethanolamine + 1-Alkenyl-2-acylglycerol in the cytosol. rxn07261 (EC 2.7.8.1), encoded by 1579__SBML_DOTQSBML_DOT__peg_._1111.
- CDPethanolamine + 1-Alkyl-2-acylglycerol <-> CMP + 2 H+ + 1-Alkyl-2-acylglycerophosphoethanolamine in the cytosol. CDPethanolamine:1-alkyl-2-acylglycerol ethanolaminephosphotransferase (EC 2.7.8.1), encoded by 1579__SBML_DOTQSBML_DOT__peg_._1111.

succinoglycan biosynthesis
- UDP-galactose + Undecaprenylphosphate <-> UMP + alpha-D-Galactosyl-diphosphoundecaprenol in the cytosol. UDP galactose:undecaprenyl-phosphate galactose phosphotransferase (EC 2.7.8.6), encoded by 1579__SBML_DOTQSBML_DOT__peg_._84.

Polycyclic aromatic hydrocarbon degradation
- H2O + NAD + 1-Hydroxy-2-naphthaldehyde <-> NADH + 2 H+ + 1-Hydroxy-2-naphthoate in the cytosol. rxn03921 (EC 1.2.1.-), encoded by 1579__SBML_DOTQSBML_DOT__peg_._1162.
- H2O + NAD + o-Formylbenzoic acid <-> NADH + 2 H+ + Phthalate in the cytosol. 2-formylbenzoate:NAD+ oxidoreductase (EC 1.2.1.78), encoded by 1579__SBML_DOTQSBML_DOT__peg_._1162.

Lysine degradation
- 2-Oxo-6-aminocaproate -> H2O + H+ + delta1-Piperideine-2-carboxylate in the cytosol. 6-Amino-2-oxohexanoate cyclation, no gene assigned.

Flavone and flavonol biosynthesis
- S-Adenosyl-L-methionine + Apigenin <-> S-Adenosyl-homocysteine + H+ + Acacetin in the cytosol. S-Adenosyl-L-methionine:5,7,4'-trihydroxyflavone 4'-O-methyltransferase (EC 2.1.1.75), encoded by 1579__SBML_DOTQSBML_DOT__peg_._1567.

Butanoate metabolism
- ACTN <-> (S)-Acetoin in the cytosol. (R)-Acetoin racemase (EC 5.1.2.4), encoded by 1579__SBML_DOTQSBML_DOT__peg_._1606.

Streptomycin biosynthesis
- ATP + Streptomycin <-> ADP + Streptomycin 6-phosphate in the cytosol. ATP:streptomycin 6-phosphotransferase (EC 2.7.1.72), encoded by 1579__SBML_DOTQSBML_DOT__peg_._290 or 1579__SBML_DOTQSBML_DOT__peg_._291.

rubber biosynthesis
- Isopentenyldiphosphate + Farnesyldiphosphate -> PPi + H+ + trans,trans,cis-Geranylgeranyl diphosphate in the cytosol. Farnesyl diphosphate:Isopentenyl diphosphate farnesyl cistransferase (EC 2.5.1.-), encoded by 1579__SBML_DOTQSBML_DOT__peg_._1560.

Nitrogen metabolism
- H2O + NADP + Nitrite <-> NADPH + H+ + Nitrate in the cytosol. nitrite:NADP+ oxidoreductase (EC 1.7.1.2, 1.7.1.3), encoded by 1579__SBML_DOTQSBML_DOT__peg_._236.

sophoraflavanone G biosynthesis
- DMAPP + Leachianone G <-> PPi + H+ + Sophoraflavanone G in the cytosol. dimethylallyl-diphosphate:leachianone-G 2''-dimethylallyltransferase (EC 2.5.1.71), encoded by 1579__SBML_DOTQSBML_DOT__peg_._1790.

glycerol degradation V
- Phosphoenolpyruvate + Glycerone <-> Pyruvate + Glycerone-phosphate in the cytosol. Phosphoenolpyruvate:glycerone phosphotransferase (EC 2.7.1.121), encoded by 1579__SBML_DOTQSBML_DOT__peg_._1728 or 1579__SBML_DOTQSBML_DOT__peg_._1728 or 1579__SBML_DOTQSBML_DOT__peg_._1727 or 1579__SBML_DOTQSBML_DOT__peg_._1726.

heterolactic fermentation
- NAD + 6-Phospho-D-gluconate <-> NADH + CO2 + D-Ribulose5-phosphate in the cytosol. rxn11040 (EC 1.1.1.343, 1.1.1.44), encoded by 1579__SBML_DOTQSBML_DOT__peg_._312.

ATP biosynthesis
- ADP [cytosol] + Phosphate [cytosol] + 4 H+ [extracellular] <-> H2O [cytosol] + ATP [cytosol] + 3 H+ [cytosol]. F(1)-ATPase (EC 3.6.3.14, 7.1.2.2), encoded by 1579__SBML_DOTQSBML_DOT__peg_._1076 and 1579__SBML_DOTQSBML_DOT__peg_._1077 and 1579__SBML_DOTQSBML_DOT__peg_._1078 and 1579__SBML_DOTQSBML_DOT__peg_._1079 and 1579__SBML_DOTQSBML_DOT__peg_._1080.

D-Alanine metabolism
- L-Alanine <-> D-Alanine in the cytosol. alanine racemase (EC 5.1.1.1), encoded by 1579__SBML_DOTQSBML_DOT__peg_._582 or (1579__SBML_DOTQSBML_DOT__peg_._160 or 1579__SBML_DOTQSBML_DOT__peg_._852).
- ATP + 2 D-Alanine -> ADP + Phosphate + H+ + Ala-Ala in the cytosol. D-AlanineD-Alanine ligase (ADP-forming) (EC 6.3.2.4), no gene assigned.

Citrate cycle (TCA cycle)
- L-Malate <-> H2O + Fumarate in the cytosol. (S)-malate hydro-lyase (fumarate-forming) (EC 4.2.1.2), encoded by 1579__SBML_DOTQSBML_DOT__peg_._1211.

Lipopolysaccharide biosynthesis
- CTP + KDO -> PPi + H+ + CMP-KDO in the cytosol. CTP:3-deoxy-D-manno-octulosonate cytidylyltransferase (EC 2.7.7.38), encoded by 1579__SBML_DOTQSBML_DOT__peg_._1559.

superpathway of methylglyoxal degradation
- D-Lactate + Ubiquinone-8 -> Pyruvate + Ubiquinol-8 in the cytosol. D-lactate dehydrogenase (EC 1.1.-.-, 1.1.2.4, 1.1.5.-), encoded by 1579__SBML_DOTQSBML_DOT__peg_._373.

aerobic respiration I (cytochrome c)
- NADH + H+ + Ubiquinone-8 -> NAD + Ubiquinol-8 in the cytosol. dihydronicotinamide adenine dinucleotide-coenzyme Q reductase (EC 1.6.5.2, 1.6.5.3, 1.6.5.9), encoded by 1579__SBML_DOTQSBML_DOT__peg_._1901 or 1579__SBML_DOTQSBML_DOT__peg_._1902.

dibenzothiophene desulfurization
- H2O + 2'-Hydroxybiphenyl-2-sulfinate <-> Sulfite + 2-Biphenylol in the cytosol. 2'-hydroxybiphenyl-2-sulfinate sulfohydrolase (EC 3.13.1.3), encoded by 1579__SBML_DOTQSBML_DOT__peg_._216.

lactose degradation II
- H2O + 3-Ketolactose <-> beta-D-Glucose + 3-Keto-beta-D-galactose in the cytosol. 3-Ketolactose galactohydrolase (EC 3.2.1.23), encoded by 1579__SBML_DOTQSBML_DOT__peg_._1652 or 1579__SBML_DOTQSBML_DOT__peg_._1750.

Carotenoid biosynthesis
- Violaxanthin <-> Neoxanthin in the cytosol. violaxanthin-neoxanthin isomerase (epoxide-opening) (EC 5.3.99.9), encoded by 1579__SBML_DOTQSBML_DOT__peg_._497 or 1579__SBML_DOTQSBML_DOT__peg_._656.
- 9'-cis-Neoxanthin <-> 9-cis-Violaxanthin in the cytosol. violaxanthin-neoxanthin isomerase (epoxide-opening) (EC 5.3.99.9), encoded by 1579__SBML_DOTQSBML_DOT__peg_._497 or 1579__SBML_DOTQSBML_DOT__peg_._656.

Cyanoamino acid metabolism
- (Z)-Phenylacetaldehyde oxime <-> H2O + Benzyl cyanide in the cytosol. (Z)-phenylacetaldehyde-oxime hydro-lyase (EC 4.99.1.7), encoded by 1579__SBML_DOTQSBML_DOT__peg_._582.

Metabolism of xenobiotics by cytochrome P450
- NADH + H+ + Chloral hydrate <-> H2O + NAD + Trichloroethanol in the cytosol. Trichloroethanol:NAD+ oxidoreductase (EC 1.1.1.1), encoded by 1579__SBML_DOTQSBML_DOT__peg_._1414 or 1579__SBML_DOTQSBML_DOT__peg_._772.

Glycerolipid metabolism
- ATP + Glycerol <-> ADP + H+ + Glycerol-3-phosphate in the cytosol. ATP:glycerol 3-phosphotransferase (EC 2.7.1.30), encoded by 1579__SBML_DOTQSBML_DOT__peg_._223.
- NAD + Glycerol <-> NADH + H+ + D-Glyceraldehyde in the cytosol. Glycerol:NAD+ oxidoreductase (EC 1.1.1.-, 1.1.1.1, 1.1.1.21), encoded by 1579__SBML_DOTQSBML_DOT__peg_._1414 or 1579__SBML_DOTQSBML_DOT__peg_._772.

Ascorbate and aldarate metabolism
- Phosphate + H+ + GDP-L-galactose <-> GDP + L-Galactose 1-phosphate in the cytosol. rxn07493 (EC 2.7.7.-, 2.7.7.69), encoded by 1579__SBML_DOTQSBML_DOT__peg_._1273.

Glycosphingolipid biosynthesis - ganglio series
- CMP-N-acetylneuraminate + GM3 <-> CMP + H+ + GD3 in the cytosol. CMP-N-acetylneuraminate:alpha-N-acetylneuraminyl-2,3-beta-D-galactoside alpha-2,8-N-acetylneuraminyltransferase (EC 2.4.99.8), encoded by 1579__SBML_DOTQSBML_DOT__peg_._1618.
- H2O + GM1 <-> Galactose + GM2 in the cytosol. D-Galactosyl-N-acetyl-D-galactosaminyl-(N-acetylneuraminyl)-D- galactosyl-D-glucosylceramide galactohydrolase (EC 3.2.1.23), encoded by 1579__SBML_DOTQSBML_DOT__peg_._1652 or 1579__SBML_DOTQSBML_DOT__peg_._1750.

Benzoate degradation
- H+ + 4-Carboxymuconolactone -> CO2 + 3-oxoadipate-enol-lactone in the cytosol. 4-Carboxymuconolactone carboxy-lyase (EC 4.1.1.44), encoded by 1579__SBML_DOTQSBML_DOT__peg_._1893 or 1579__SBML_DOTQSBML_DOT__peg_._775.
- H2O + NAD + CO2 + Quinol -> NADH + O2 + 2 H+ + 4-Hydroxybenzoate in the cytosol. 4-hydroxybenzoate,NADH:oxygen oxidoreductase (1-hydroxylating, decarboxylating) (EC 1.14.13.64), no gene assigned.

L-methionine salvage from L-homocysteine
- Homocysteine + S-Methyl-L-methionine <-> 2 L-Methionine + H+ in the cytosol. S-methylmethionine homocysteine transmethylase (EC 2.1.1.10), encoded by 1579__SBML_DOTQSBML_DOT__peg_._1302.

vicianin bioactivation
- Mandelonitrile + Vicianose <-> H2O + (R)-Vicianin in the cytosol. rxn02604 (EC 3.2.1.119), encoded by 1579__SBML_DOTQSBML_DOT__peg_._35.

L-lysine biosynthesis V
- NADPH + H+ + N2-Acetyl-L-aminoadipyl-delta-phosphate -> NADP + Phosphate + N2-Acetyl-L-aminoadipate semialdehyde in the cytosol. rxn04658 (EC 1.2.1.-), encoded by 1579__SBML_DOTQSBML_DOT__peg_._1162.

Drug metabolism - other enzymes
- PRPP + 5-FU <-> PPi + 5-Fluorouridine monophosphate in the cytosol. 5-fluorouridine monophosphate:diphosphate phospho-alpha-D-ribosyl-transferase (EC 2.4.2.10), encoded by 1579__SBML_DOTQSBML_DOT__peg_._1841.
- H2O + H+ + 5'-Deoxy-5-fluorocytidine <-> NH3 + Doxifluridine in the cytosol. 5'-deoxy-5-fluorocytidine aminohydrolase (EC 3.5.4.5), encoded by 1579__SBML_DOTQSBML_DOT__peg_._1621.

C5-Branched dibasic acid metabolism
- CO2 + 2-Oxobutyrate <-> H+ + Methyloxaloacetate in the cytosol. methyloxaloacetate carboxy-lyase (2-oxobutanoate-forming) (EC 4.1.1.3), encoded by 1579__SBML_DOTQSBML_DOT__peg_._1470.

sedoheptulose bisphosphate bypass
- ATP + Sedoheptulose7-phosphate <-> ADP + H+ + Sedoheptulose 1,7-bisphosphate in the cytosol. ATP:Sedoheptulose 7-phosphate 1-phosphotransferase (EC 2.7.1.11), encoded by 1579__SBML_DOTQSBML_DOT__peg_._1257 or (1579__SBML_DOTQSBML_DOT__peg_._290 or 1579__SBML_DOTQSBML_DOT__peg_._291).

pentose phosphate pathway (oxidative branch) I
- NADP + D-glucose-6-phosphate <-> NADPH + H+ + 6-phospho-D-glucono-1-5-lactone in the cytosol. D-glucose-6-phosphate:NADP+ 1-oxidoreductase (EC 1.1.1.363, 1.1.1.49), encoded by 1579__SBML_DOTQSBML_DOT__peg_._727.

Folate biosynthesis
- ATP + L-Glutamate + Dihydropteroate -> ADP + Phosphate + H+ + Dihydrofolate in the cytosol. 7,8-dihydropteroate:L-glutamate ligase (ADP-forming) (EC 6.3.2.12, 6.3.2.17), encoded by 1579__SBML_DOTQSBML_DOT__peg_._1099 and 1579__SBML_DOTQSBML_DOT__peg_._1099.
- ATP + L-Glutamate + Tetrahydrofolate -> ADP + Phosphate + H+ + THF-L-glutamate in the cytosol. Tetrahydrofolate:L-glutamate gamma-ligase (ADP-forming) (EC 6.3.2.17), encoded by 1579__SBML_DOTQSBML_DOT__peg_._1099 and 1579__SBML_DOTQSBML_DOT__peg_._1099.

2'-deoxymugineic acid phytosiderophore biosynthesis
- 3 S-Adenosyl-L-methionine <-> 4 H+ + 3 5-Methylthioadenosine + Nicotianamine in the cytosol. S-adenosyl-L-methionine:S-adenosyl-L-methionine 3-amino-3-carboxypropyltransferase (EC 2.5.1.43), encoded by 1579__SBML_DOTQSBML_DOT__peg_._1533.

superpathway of pentose and pentitol degradation
- D-Arabinonate <-> H2O + 2-Dehydro-3-deoxy-D-xylonate in the cytosol. D-Arabinonate hydro-lyase (EC 4.2.1.5), encoded by 1579__SBML_DOTQSBML_DOT__peg_._862 or 1579__SBML_DOTQSBML_DOT__peg_._958.

Fatty acid biosynthesis
- CoA + CO2 + Acetoacetyl-ACP -> Acetyl-CoA + Malonyl-acyl-carrierprotein- in the cytosol. FabH (EC 2.3.1.180), no gene assigned.

enterobacterial common antigen biosynthesis
- UDP-N-acetylglucosamine + Undecaprenylphosphate -> UMP + Undecaprenyl diphospho N-acetyl-glucosamine in the cytosol. UDP-N-acetyl-D-glucosamine:undecaprenyl-phosphate N-acetyl-D-glucosamine phosphotransferase (EC 2.7.8.33), no gene assigned.

L-leucine degradation I
- NAD + CoA + 4MOP -> NADH + CO2 + Isovaleryl-CoA in the cytosol. 4-methyl-2-oxopentanoate:NAD+ oxidoreductase (CoA-mehtylpropanoylating) (EC 1.2.1.25), no gene assigned.

L-isoleucine degradation I
- NAD + CoA + 3MOP -> NADH + CO2 + 2-Methylbutyryl-CoA in the cytosol. (S)-3-methyl-2-oxopentanoate:NAD+ 2-oxidoreductase (CoA-methylbutanoylating) (EC 1.2.1.-, 1.2.1.25), no gene assigned.

superpathway of chorismate metabolism
- 1-4-Dihydroxy-2-naphthoate + Farnesylfarnesylgeraniol -> CO2 + PPi + 2-Demethylmenaquinol 8 in the cytosol. 1,4-dihydroxy-2-naphthoate octaprenyltransferase (EC 2.5.1.74), no gene assigned.
- S-Adenosyl-L-methionine + 2-Demethylmenaquinol 8 -> S-Adenosyl-homocysteine + H+ + Menaquinol 8 in the cytosol. S-adenosylmethione:2-demthylmenaquinole methyltransferase (menaquinone 8) (EC 2.1.1.163), no gene assigned.

heptadecane biosynthesis
- ATP + ocdca + ACP -> PPi + AMP + 2 H+ + Octadecanoyl-ACP in the cytosol. stearate-[acyl-carrier-protein] ligase (EC 6.2.1.20), no gene assigned.